# Fatty acid metabolism - Corynebacterium amycolatum
KEGG pathway camc01212
Organism: Corynebacterium amycolatum (Prokaryotes > Bacteria > Actinomycetota > Corynebacterium)
Genes are placed on KEGG's reference pathway by orthology. The organism may not use every step.
Class: Pathway map

Fatty acid biosynthesis, elongation (module M00083, complete in this genome):
1. Acetyl-[acyl-carrier protein] + Malonyl-[acyl-carrier protein] => Acetoacetyl-[acp]. Acetyl-[acyl-carrier protein] + Malonyl-[acyl-carrier protein] <=> Acetoacetyl-[acp] + CO2 + Acyl-carrier protein (R04355, EC 2.3.1.-). Catalysed by fatty acid synthase, bacteria type: I6I65_10470.
2. Acetoacetyl-[acp] => (3R)-3-Hydroxybutanoyl-[acyl-carrier protein]. (3R)-3-Hydroxybutanoyl-[acyl-carrier protein] + NADP+ <=> Acetoacetyl-[acp] + NADPH + H+ (R04533, EC 1.1.1.100, 2.3.1.-). Catalysed by 3-oxoacyl-[acyl-carrier protein] reductase: I6I65_05785; fatty acid synthase, bacteria type: I6I65_10470.
3. (3R)-3-Hydroxybutanoyl-[acyl-carrier protein] => But-2-enoyl-[acyl-carrier protein]. (3R)-3-Hydroxybutanoyl-[acyl-carrier protein] <=> But-2-enoyl-[acyl-carrier protein] + H2O (R04428, EC 2.3.1.-). Catalysed by fatty acid synthase, bacteria type: I6I65_10470.
4. But-2-enoyl-[acyl-carrier protein] => Butyryl-[acp]. Butyryl-[acp] + NAD+ <=> But-2-enoyl-[acyl-carrier protein] + NADH + H+ (R04429, EC 2.3.1.-). Catalysed by fatty acid synthase, bacteria type: I6I65_10470.
5. Butyryl-[acp] + Malonyl-[acyl-carrier protein] => 3-Oxohexanoyl-[acp]. Butyryl-[acp] + Malonyl-[acyl-carrier protein] <=> 3-Oxohexanoyl-[acp] + CO2 + Acyl-carrier protein (R04952, EC 2.3.1.-). Catalysed by fatty acid synthase, bacteria type: I6I65_10470.
6. 3-Oxohexanoyl-[acp] => (3R)-3-Hydroxyhexanoyl-[acyl-carrier protein]. (3R)-3-Hydroxyhexanoyl-[acyl-carrier protein] + NADP+ <=> 3-Oxohexanoyl-[acp] + NADPH + H+ (R04953, EC 1.1.1.100, 2.3.1.-). Catalysed by 3-oxoacyl-[acyl-carrier protein] reductase: I6I65_05785; fatty acid synthase, bacteria type: I6I65_10470.
7. (3R)-3-Hydroxyhexanoyl-[acyl-carrier protein] => trans-Hex-2-enoyl-[acp]. (3R)-3-Hydroxyhexanoyl-[acyl-carrier protein] <=> trans-Hex-2-enoyl-[acp] + H2O (R04954, EC 2.3.1.-). Catalysed by fatty acid synthase, bacteria type: I6I65_10470.
8. trans-Hex-2-enoyl-[acp] => Hexanoyl-[acp]. Hexanoyl-[acp] + NAD+ <=> trans-Hex-2-enoyl-[acp] + NADH + H+ (R04955, EC 2.3.1.-). Catalysed by fatty acid synthase, bacteria type: I6I65_10470.
9. Hexanoyl-[acp] + Malonyl-[acyl-carrier protein] => 3-Oxooctanoyl-[acp]. Hexanoyl-[acp] + Malonyl-[acyl-carrier protein] <=> 3-Oxooctanoyl-[acp] + CO2 + Acyl-carrier protein (R04957, EC 2.3.1.-). Catalysed by fatty acid synthase, bacteria type: I6I65_10470.
10. 3-Oxooctanoyl-[acp] => (3R)-3-Hydroxyoctanoyl-[acyl-carrier protein]. (3R)-3-Hydroxyoctanoyl-[acyl-carrier protein] + NADP+ <=> 3-Oxooctanoyl-[acp] + NADPH + H+ (R04536, EC 1.1.1.100, 2.3.1.-). Catalysed by 3-oxoacyl-[acyl-carrier protein] reductase: I6I65_05785; fatty acid synthase, bacteria type: I6I65_10470.
11. (3R)-3-Hydroxyoctanoyl-[acyl-carrier protein] => trans-Oct-2-enoyl-[acp]. (3R)-3-Hydroxyoctanoyl-[acyl-carrier protein] <=> trans-Oct-2-enoyl-[acp] + H2O (R04537, EC 2.3.1.-). Catalysed by fatty acid synthase, bacteria type: I6I65_10470.
12. trans-Oct-2-enoyl-[acp] => Octanoyl-[acp]. Octanoyl-[acp] + NAD+ <=> trans-Oct-2-enoyl-[acp] + NADH + H+ (R04958, EC 2.3.1.-). Catalysed by fatty acid synthase, bacteria type: I6I65_10470.
13. Octanoyl-[acp] + Malonyl-[acyl-carrier protein] => 3-Oxodecanoyl-[acp]. Octanoyl-[acp] + Malonyl-[acyl-carrier protein] <=> 3-Oxodecanoyl-[acp] + CO2 + Acyl-carrier protein (R04960, EC 2.3.1.-). Catalysed by fatty acid synthase, bacteria type: I6I65_10470.
14. 3-Oxodecanoyl-[acp] => (3R)-3-Hydroxydecanoyl-[acyl-carrier protein]. (3R)-3-Hydroxydecanoyl-[acyl-carrier protein] + NADP+ <=> 3-Oxodecanoyl-[acp] + NADPH (R04534, EC 1.1.1.100, 2.3.1.-). Catalysed by 3-oxoacyl-[acyl-carrier protein] reductase: I6I65_05785; fatty acid synthase, bacteria type: I6I65_10470.
15. (3R)-3-Hydroxydecanoyl-[acyl-carrier protein] => trans-Dec-2-enoyl-[acp]. (3R)-3-Hydroxydecanoyl-[acyl-carrier protein] <=> trans-Dec-2-enoyl-[acp] + H2O (R04535, EC 2.3.1.-). Catalysed by fatty acid synthase, bacteria type: I6I65_10470.
16. trans-Dec-2-enoyl-[acp] => Decanoyl-[acp]. Decanoyl-[acp] + NAD+ <=> trans-Dec-2-enoyl-[acp] + NADH + H+ (R04961, EC 2.3.1.-). Catalysed by fatty acid synthase, bacteria type: I6I65_10470.
17. Decanoyl-[acp] + Malonyl-[acyl-carrier protein] => 3-Oxododecanoyl-[acp]. Decanoyl-[acp] + Malonyl-[acyl-carrier protein] <=> 3-Oxododecanoyl-[acp] + CO2 + Acyl-carrier protein (R04963, EC 2.3.1.-). Catalysed by fatty acid synthase, bacteria type: I6I65_10470.
18. 3-Oxododecanoyl-[acp] => (3R)-3-Hydroxydodecanoyl-[acyl-carrier protein]. (3R)-3-Hydroxydodecanoyl-[acyl-carrier protein] + NADP+ <=> 3-Oxododecanoyl-[acp] + NADPH + H+ (R04964, EC 1.1.1.100, 2.3.1.-). Catalysed by 3-oxoacyl-[acyl-carrier protein] reductase: I6I65_05785; fatty acid synthase, bacteria type: I6I65_10470.
19. (3R)-3-Hydroxydodecanoyl-[acyl-carrier protein] => trans-Dodec-2-enoyl-[acp]. (3R)-3-Hydroxydodecanoyl-[acyl-carrier protein] <=> trans-Dodec-2-enoyl-[acp] + H2O (R04965, EC 2.3.1.-). Catalysed by fatty acid synthase, bacteria type: I6I65_10470.
20. trans-Dodec-2-enoyl-[acp] => Dodecanoyl-[acyl-carrier protein]. Dodecanoyl-[acyl-carrier protein] + NAD+ <=> trans-Dodec-2-enoyl-[acp] + NADH + H+ (R04724, EC 2.3.1.-). Catalysed by fatty acid synthase, bacteria type: I6I65_10470.
21. Dodecanoyl-[acyl-carrier protein] + Malonyl-[acyl-carrier protein] => 3-Oxotetradecanoyl-[acp]. Dodecanoyl-[acyl-carrier protein] + Malonyl-[acyl-carrier protein] <=> 3-Oxotetradecanoyl-[acp] + CO2 + Acyl-carrier protein (R04726, EC 2.3.1.-). Catalysed by fatty acid synthase, bacteria type: I6I65_10470.
22. 3-Oxotetradecanoyl-[acp] => (3R)-3-Hydroxytetradecanoyl-[acyl-carrier protein]. (3R)-3-Hydroxytetradecanoyl-[acyl-carrier protein] + NADP+ <=> 3-Oxotetradecanoyl-[acp] + NADPH + H+ (R04566, EC 1.1.1.100, 2.3.1.-). Catalysed by 3-oxoacyl-[acyl-carrier protein] reductase: I6I65_05785; fatty acid synthase, bacteria type: I6I65_10470.
23. (3R)-3-Hydroxytetradecanoyl-[acyl-carrier protein] => trans-Tetradec-2-enoyl-[acp]. (3R)-3-Hydroxytetradecanoyl-[acyl-carrier protein] <=> trans-Tetradec-2-enoyl-[acp] + H2O (R04568, EC 2.3.1.-). Catalysed by fatty acid synthase, bacteria type: I6I65_10470.
24. trans-Tetradec-2-enoyl-[acp] => Tetradecanoyl-[acp]. Tetradecanoyl-[acp] + NAD+ <=> trans-Tetradec-2-enoyl-[acp] + NADH + H+ (R04966, EC 2.3.1.-). Catalysed by fatty acid synthase, bacteria type: I6I65_10470.
25. Tetradecanoyl-[acp] + Malonyl-[acyl-carrier protein] => 3-Oxohexadecanoyl-[acp]. Tetradecanoyl-[acp] + Malonyl-[acyl-carrier protein] <=> 3-Oxohexadecanoyl-[acp] + CO2 + Acyl-carrier protein (R04968, EC 2.3.1.-). Catalysed by fatty acid synthase, bacteria type: I6I65_10470.
26. 3-Oxohexadecanoyl-[acp] => (3R)-3-Hydroxypalmitoyl-[acyl-carrier protein]. (3R)-3-Hydroxypalmitoyl-[acyl-carrier protein] + NADP+ <=> 3-Oxohexadecanoyl-[acp] + NADPH + H+ (R04543, EC 1.1.1.100, 2.3.1.-). Catalysed by 3-oxoacyl-[acyl-carrier protein] reductase: I6I65_05785; fatty acid synthase, bacteria type: I6I65_10470.
27. (3R)-3-Hydroxypalmitoyl-[acyl-carrier protein] => trans-Hexadec-2-enoyl-[acp]. (3R)-3-Hydroxypalmitoyl-[acyl-carrier protein] <=> trans-Hexadec-2-enoyl-[acp] + H2O (R04544, EC 2.3.1.-). Catalysed by fatty acid synthase, bacteria type: I6I65_10470.
28. trans-Hexadec-2-enoyl-[acp] => Hexadecanoyl-[acp]. Hexadecanoyl-[acp] + NAD+ <=> trans-Hexadec-2-enoyl-[acp] + NADH + H+ (R04969, EC 2.3.1.-). Catalysed by fatty acid synthase, bacteria type: I6I65_10470.

beta-Oxidation (module M00087, partly present):
1. Palmitoyl-CoA => trans-Hexadec-2-enoyl-CoA. Palmitoyl-CoA + FAD <=> trans-Hexadec-2-enoyl-CoA + FADH2 (R01279, EC 1.3.8.7). Catalysed by acyl-CoA dehydrogenase: I6I65_06165.
2. trans-Hexadec-2-enoyl-CoA <=> (S)-3-Hydroxyhexadecanoyl-CoA. (S)-3-Hydroxyhexadecanoyl-CoA <=> trans-Hexadec-2-enoyl-CoA + H2O (R04738, EC 4.2.1.17). Catalysed by enoyl-CoA hydratase: I6I65_06655; 3-hydroxyacyl-CoA dehydrogenase / enoyl-CoA hydratase / 3-hydroxybutyryl-CoA epimerase: I6I65_06840.
3. (S)-3-Hydroxyhexadecanoyl-CoA <=> 3-Oxopalmitoyl-CoA. (S)-3-Hydroxyhexadecanoyl-CoA + NAD+ <=> 3-Oxopalmitoyl-CoA + NADH + H+ (R04737, EC 1.1.1.35). Catalysed by 3-hydroxyacyl-CoA dehydrogenase / enoyl-CoA hydratase / 3-hydroxybutyryl-CoA epimerase: I6I65_06840.
4. 3-Oxopalmitoyl-CoA <=> Tetradecanoyl-CoA + Acetyl-CoA. Reaction R03991. No gene is listed for this step.
5. Tetradecanoyl-CoA => trans-Tetradec-2-enoyl-CoA. Tetradecanoyl-CoA + FAD <=> trans-Tetradec-2-enoyl-CoA + FADH2 (R03990, EC 1.3.8.7). Catalysed by acyl-CoA dehydrogenase: I6I65_06165.
6. trans-Tetradec-2-enoyl-CoA <=> (S)-3-Hydroxytetradecanoyl-CoA. (S)-3-Hydroxytetradecanoyl-CoA <=> trans-Tetradec-2-enoyl-CoA + H2O (R04740, EC 4.2.1.17). Catalysed by enoyl-CoA hydratase: I6I65_06655; 3-hydroxyacyl-CoA dehydrogenase / enoyl-CoA hydratase / 3-hydroxybutyryl-CoA epimerase: I6I65_06840.
7. (S)-3-Hydroxytetradecanoyl-CoA <=> 3-Oxotetradecanoyl-CoA. (S)-3-Hydroxytetradecanoyl-CoA + NAD+ <=> 3-Oxotetradecanoyl-CoA + NADH (R04739, EC 1.1.1.35). Catalysed by 3-hydroxyacyl-CoA dehydrogenase / enoyl-CoA hydratase / 3-hydroxybutyryl-CoA epimerase: I6I65_06840.
8. 3-Oxotetradecanoyl-CoA <=> Lauroyl-CoA + Acetyl-CoA. Reaction R03858. No gene is listed for this step.
9. Lauroyl-CoA => 2-trans-Dodecenoyl-CoA. Lauroyl-CoA + FAD <=> 2-trans-Dodecenoyl-CoA + FADH2 (R03857, EC 1.3.8.7). Catalysed by acyl-CoA dehydrogenase: I6I65_06165.
10. 2-trans-Dodecenoyl-CoA <=> (S)-3-Hydroxydodecanoyl-CoA. (S)-3-Hydroxydodecanoyl-CoA <=> 2-trans-Dodecenoyl-CoA + H2O (R04170, EC 4.2.1.17). Catalysed by enoyl-CoA hydratase: I6I65_06655; 3-hydroxyacyl-CoA dehydrogenase / enoyl-CoA hydratase / 3-hydroxybutyryl-CoA epimerase: I6I65_06840.
11. (S)-3-Hydroxydodecanoyl-CoA <=> 3-Oxododecanoyl-CoA. (S)-3-Hydroxydodecanoyl-CoA + NAD+ <=> 3-Oxododecanoyl-CoA + NADH + H+ (R04741, EC 1.1.1.35). Catalysed by 3-hydroxyacyl-CoA dehydrogenase / enoyl-CoA hydratase / 3-hydroxybutyryl-CoA epimerase: I6I65_06840.
12. 3-Oxododecanoyl-CoA <=> Decanoyl-CoA + Acetyl-CoA. Reaction R04742. No gene is listed for this step.
13. Decanoyl-CoA => trans-Dec-2-enoyl-CoA. Decanoyl-CoA + FAD <=> trans-Dec-2-enoyl-CoA + FADH2 (R04754, EC 1.3.8.7). Catalysed by acyl-CoA dehydrogenase: I6I65_06165.
14. trans-Dec-2-enoyl-CoA <=> (S)-Hydroxydecanoyl-CoA. (S)-Hydroxydecanoyl-CoA <=> trans-Dec-2-enoyl-CoA + H2O (R04744, EC 4.2.1.17). Catalysed by enoyl-CoA hydratase: I6I65_06655; 3-hydroxyacyl-CoA dehydrogenase / enoyl-CoA hydratase / 3-hydroxybutyryl-CoA epimerase: I6I65_06840.
15. (S)-Hydroxydecanoyl-CoA <=> 3-Oxodecanoyl-CoA. Reaction R04743. No gene is listed for this step.
16. 3-Oxodecanoyl-CoA <=> Octanoyl-CoA + Acetyl-CoA. Reaction R03778. No gene is listed for this step.
17. Octanoyl-CoA => trans-Oct-2-enoyl-CoA. Octanoyl-CoA + FAD <=> trans-Oct-2-enoyl-CoA + FADH2 (R03777, EC 1.3.8.7). Catalysed by acyl-CoA dehydrogenase: I6I65_06165.
18. trans-Oct-2-enoyl-CoA <=> (S)-3-Hydroxyoctanoyl-CoA. (S)-3-Hydroxyoctanoyl-CoA <=> trans-Oct-2-enoyl-CoA + H2O (R04746, EC 4.2.1.17). Catalysed by enoyl-CoA hydratase: I6I65_06655; 3-hydroxyacyl-CoA dehydrogenase / enoyl-CoA hydratase / 3-hydroxybutyryl-CoA epimerase: I6I65_06840.
19. (S)-3-Hydroxyoctanoyl-CoA <=> 3-Oxooctanoyl-CoA. (S)-3-Hydroxyoctanoyl-CoA + NAD+ <=> 3-Oxooctanoyl-CoA + NADH + H+ (R04745, EC 1.1.1.35). Catalysed by 3-hydroxyacyl-CoA dehydrogenase / enoyl-CoA hydratase / 3-hydroxybutyryl-CoA epimerase: I6I65_06840.
20. 3-Oxooctanoyl-CoA <=> Hexanoyl-CoA + Acetyl-CoA. Reaction R04747. No gene is listed for this step.
21. Hexanoyl-CoA => trans-Hex-2-enoyl-CoA. Hexanoyl-CoA + FAD <=> trans-Hex-2-enoyl-CoA + FADH2 (R04751, EC 1.3.8.7). Catalysed by acyl-CoA dehydrogenase: I6I65_06165.
22. trans-Hex-2-enoyl-CoA <=> (S)-Hydroxyhexanoyl-CoA. (S)-Hydroxyhexanoyl-CoA <=> trans-Hex-2-enoyl-CoA + H2O (R04749, EC 4.2.1.17). Catalysed by enoyl-CoA hydratase: I6I65_06655; 3-hydroxyacyl-CoA dehydrogenase / enoyl-CoA hydratase / 3-hydroxybutyryl-CoA epimerase: I6I65_06840.
23. (S)-Hydroxyhexanoyl-CoA <=> 3-Oxohexanoyl-CoA. (S)-Hydroxyhexanoyl-CoA + NAD+ <=> 3-Oxohexanoyl-CoA + NADH + H+ (R04748, EC 1.1.1.35). Catalysed by 3-hydroxyacyl-CoA dehydrogenase / enoyl-CoA hydratase / 3-hydroxybutyryl-CoA epimerase: I6I65_06840.
24. 3-Oxohexanoyl-CoA <=> Butanoyl-CoA + Acetyl-CoA. Acetyl-CoA + Butanoyl-CoA <=> CoA + 3-Oxohexanoyl-CoA (R01177, EC 2.3.1.9). Catalysed by acetyl-CoA C-acetyltransferase: I6I65_05780, I6I65_06835, I6I65_09950.
25. Butanoyl-CoA <=> Crotonoyl-CoA. Butanoyl-CoA + FAD <=> FADH2 + Crotonoyl-CoA (R01175, EC 1.3.8.7). Catalysed by acyl-CoA dehydrogenase: I6I65_06165.
26. Crotonoyl-CoA <=> (S)-3-Hydroxybutanoyl-CoA. (S)-3-Hydroxybutanoyl-CoA <=> Crotonoyl-CoA + H2O (R03026, EC 4.2.1.17). Catalysed by enoyl-CoA hydratase: I6I65_06655; 3-hydroxyacyl-CoA dehydrogenase / enoyl-CoA hydratase / 3-hydroxybutyryl-CoA epimerase: I6I65_06840.
27. (S)-3-Hydroxybutanoyl-CoA <=> Acetoacetyl-CoA. (S)-3-Hydroxybutanoyl-CoA + NAD+ <=> Acetoacetyl-CoA + NADH + H+ (R01975, EC 1.1.1.35). Catalysed by 3-hydroxyacyl-CoA dehydrogenase / enoyl-CoA hydratase / 3-hydroxybutyryl-CoA epimerase: I6I65_06840.
28. Acetoacetyl-CoA <=> Acetyl-CoA. 2 Acetyl-CoA <=> CoA + Acetoacetyl-CoA (R00238, EC 2.3.1.9). Catalysed by acetyl-CoA C-acetyltransferase: I6I65_05780, I6I65_06835, I6I65_09950.

Fatty acid biosynthesis, initiation (module M00082, partly present):
1. Acetyl-CoA => Malonyl-CoA. ATP + Acetyl-CoA + HCO3- <=> ADP + Orthophosphate + Malonyl-CoA (R00742, EC 6.4.1.2). Catalysed by acetyl-CoA/propionyl-CoA/long-chain acyl-CoA carboxylase, biotin carboxylase, biotin carboxyl carrier protein: I6I65_05350.
2. Malonyl-CoA => Malonyl-[acyl-carrier protein]. Malonyl-CoA + Acyl-carrier protein <=> CoA + Malonyl-[acyl-carrier protein] (R01626, EC 2.3.1.-). Catalysed by fatty acid synthase, bacteria type: I6I65_10470.
3. From the substrate of step 1: Acetyl-CoA => Acetyl-[acyl-carrier protein]. Acetyl-CoA + Acyl-carrier protein <=> CoA + Acetyl-[acyl-carrier protein] (R01624, EC 2.3.1.-). Catalysed by fatty acid synthase, bacteria type: I6I65_10470.
4. Acetyl-[acyl-carrier protein] + Malonyl-[acyl-carrier protein] => Acetoacetyl-[acp]. Reaction R04355 (I6I65_10470), as in step 1 of module M00083.

Further reactions:
  Hexadecanoic acid => Palmitoyl-CoA. ATP + Hexadecanoic acid + CoA <=> AMP + Palmitoyl-CoA + Diphosphate (R01280, EC 6.2.1.3). Catalysed by long-chain-fatty-acid---CoA ligase: I6I65_04475, I6I65_08860.
  Hexadecanoyl-[acp] => 3-Oxostearoyl-[acp]. Hexadecanoyl-[acp] + Malonyl-[acyl-carrier protein] <=> 3-Oxostearoyl-[acp] + Acyl-carrier protein + CO2 (R07762, EC 2.3.1.-). Catalysed by fatty acid synthase, bacteria type: I6I65_10470.
  3-Oxostearoyl-[acp] => (3R)-3-Hydroxyoctadecanoyl-[acyl-carrier protein]. 3-Oxostearoyl-[acp] + NADPH + H+ <=> (3R)-3-Hydroxyoctadecanoyl-[acyl-carrier protein] + NADP+ (R07763, EC 1.1.1.100, 2.3.1.-). Catalysed by 3-oxoacyl-[acyl-carrier protein] reductase: I6I65_05785; fatty acid synthase, bacteria type: I6I65_10470.
  (3R)-3-Hydroxyoctadecanoyl-[acyl-carrier protein] => (2E)-Octadecenoyl-[acp]. (3R)-3-Hydroxyoctadecanoyl-[acyl-carrier protein] <=> (2E)-Octadecenoyl-[acp] + H2O (R07764, EC 2.3.1.-). Catalysed by fatty acid synthase, bacteria type: I6I65_10470.
  (2E)-Octadecenoyl-[acp] => Octadecanoyl-[acyl-carrier protein]. (2E)-Octadecenoyl-[acp] + NADH + H+ <=> Octadecanoyl-[acyl-carrier protein] + NAD+ (R07765, EC 2.3.1.-). Catalysed by fatty acid synthase, bacteria type: I6I65_10470.
  Hexadecanoyl-[acp] => Palmitoyl-CoA. Hexadecanoyl-[acp] + CoA <=> Palmitoyl-CoA + Acyl-carrier protein (R10700, EC 2.3.1.-). Catalysed by fatty acid synthase, bacteria type: I6I65_10470.
  Links Stearoyl-CoA and Oleoyl-CoA. Stearoyl-CoA + NADPH + H+ + Oxygen <=> Oleoyl-CoA + NADP+ + 2 H2O (R12048, EC 1.14.19.-). Catalysed by NADPH-dependent stearoyl-CoA 9-desaturase: I6I65_10145; stearoyl-CoA 9-desaturase NADPH oxidoreductase: I6I65_10140.

Modules complete in this genome:
  beta-Oxidation, acyl-CoA synthesis (M00086)
  Fatty acid biosynthesis, elongation (M00083)
